One subsystem of Lactobacillus acidophilus DSM 20079 = JCM 1132 = NBRC 13951 (Tjmoutinho/Lactobacillus), a genome-scale metabolic model of Lactobacillus acidophilus DSM 20079 = JCM 1132 = NBRC 13951 = CIP 76.13: 12 reactions and 11 genes.
The model file names no subsystems; reactions are grouped by the subsystem or pathway that their identifiers have in BiGG, VMH, KEGG or MetaCyc, so a group may be only a fragment of its pathway.

- CDPparatose <=> CDPtyvelose in the cytosol. CDP-3,6-dideoxy-D-glucose 2-epimerase (EC 5.1.3.10), encoded by 1423717_._5_._peg_._162 or 1423717_._5_._peg_._925.
- H2O + N-Acetyl-D-glucosamine 6-phosphate <=> Acetate + D-Glucosamine phosphate in the cytosol. N-Acetyl-D-glucosamine-6-phosphate amidohydrolase (EC 3.5.1.25), encoded by 1423717_._5_._peg_._1277.
- H2O + D-Glucosamine phosphate => NH3 + D-fructose-6-phosphate in the cytosol. D-glucosamine-6-phosphate aminohydrolase (ketol isomerizing) (EC 3.5.99.6), encoded by 1423717_._5_._peg_._1607.
- D-Glucosamine1-phosphate <=> D-Glucosamine phosphate in the cytosol. D-Glucosamine 1-phosphate 1,6-phosphomutase (EC 5.4.2.10), encoded by 1423717_._5_._peg_._257.
- NADP + UDP-MurNAc <=> NADPH + H+ + UDP-N-acetylglucosamine enolpyruvate in the cytosol. UDP-N-acetylmuramate:NADP+ oxidoreductase (EC 1.1.1.158, 1.3.1.98), encoded by 1423717_._5_._peg_._250.
- UDP-N-acetylglucosamine + Phosphoenolpyruvate <=> Phosphate + UDP-N-acetylglucosamine enolpyruvate in the cytosol. Phosphoenolpyruvate:UDP-N-acetyl-D-glucosamine 1-carboxyvinyl-transferase (EC 2.5.1.7), encoded by 1423717_._5_._peg_._1194.
- Acetyl-CoA + D-Glucosamine1-phosphate => CoA + H+ + N-Acetyl-D-glucosamine1-phosphate in the cytosol. Acetyl-CoA:D-glucosamine-1-phosphate N-acetyltransferase (EC 2.3.1.157), encoded by 1423717_._5_._peg_._1209 and 1423717_._5_._peg_._1209.
- UTP + N-Acetyl-D-glucosamine1-phosphate <=> PPi + UDP-N-acetylglucosamine in the cytosol. UTP:N-acetyl-alpha-D-glucosamine-1-phosphate uridylyltransferase (EC 2.7.7.23), encoded by (1423717_._5_._peg_._1209 and 1423717_._5_._peg_._1209) or 1423717_._5_._peg_._223.
- H2O + UDP-N-acetylglucosamine => UDP + N-Acetyl-D-mannosamine in the cytosol. UDP-N-acetyl-D-glucosamine 2-epimerase (EC 3.2.1.183, 5.1.3.14), encoded by 1423717_._5_._peg_._162 or 1423717_._5_._peg_._925.
- UDP-N-acetylglucosamine <=> UDP-N-acetyl-D-galactosamine in the cytosol. UDP-N-acetyl-D-glucosamine 4-epimerase (EC 5.1.3.2, 5.1.3.7), encoded by 1423717_._5_._peg_._1908.
- UDP-N-acetylglucosamine <=> UDP-N-acetyl-D-mannosamine in the cytosol. UDP-N-acetyl-D-glucosamine 2-epimerase (EC 5.1.3.14), encoded by 1423717_._5_._peg_._162 or 1423717_._5_._peg_._925.
- ATP + D-Galacturonate <=> ADP + H+ + D-Galacturonate 1-phosphate in the cytosol. ATP:D-galacturonate 1-phosphotransferase (EC 2.7.1.44), encoded by 1423717_._5_._peg_._120.

Genes: 1423717_._5_._peg_._162, 1423717_._5_._peg_._925, 1423717_._5_._peg_._1908, 1423717_._5_._peg_._1277, 1423717_._5_._peg_._1607, 1423717_._5_._peg_._250, 1423717_._5_._peg_._1194, 1423717_._5_._peg_._1209, 1423717_._5_._peg_._120, 1423717_._5_._peg_._257, 1423717_._5_._peg_._223

Subsystem: Amino sugar and nucleotide sugar metabolism